Cardiolipin Biosynthesis CL(20:3(11Z,14Z,17Z)/18:4(6Z,9Z,12Z,15Z)/18:4(6Z,9Z,12Z,15Z)/18:2(9Z,12Z)) (SMP0244162)

Organism: Homo sapiens
Category: Metabolite Pathway / Metabolic

Description
Cardiolipin (CL) is an important component of the inner mitochondrial membrane where it constitutes about 20% of the total lipid composition. It is essential for the optimal function of numerous enzymes that are involved in mitochondrial energy metabolism (Wikipedia). Cardiolipin biosynthesis occurs mainly in the mitochondria, but there also exists an alternative synthesis route for CDP-diacylglycerol that takes place in the endoplasmic reticulum. This second route may supplement this pathway. All membrane-localized enzymes are coloured dark green in the image. First, dihydroxyacetone phosphate (or glycerone phosphate) from glycolysis is used by the cytosolic enzyme glycerol-3-phosphate dehydrogenase [NAD(+)] to synthesize sn-glycerol 3-phosphate. Second, the mitochondrial outer membrane enzyme glycerol-3-phosphate acyltransferase esterifies an acyl-group to the sn-1 position of sn-glycerol 3-phosphate to form 1-acyl-sn-glycerol 3-phosphate (lysophosphatidic acid or LPA). Third, the enzyme 1-acyl-sn-glycerol-3-phosphate acyltransferase converts LPA into phosphatidic acid (PA or 1,2-diacyl-sn-glycerol 3-phosphate) by esterifying an acyl-group to the sn-2 position of the glycerol backbone. PA is then transferred to the inner mitochondrial membrane to continue cardiolipin synthesis. Fourth, magnesium-dependent phosphatidate cytidylyltransferase catalyzes the conversion of PA into CDP-diacylglycerol. Fifth, CDP-diacylglycerol--glycerol-3-phosphate 3-phosphatidyltransferase synthesizes phosphatidylglycerophosphate (PGP). Sixth, phosphatidylglycerophosphatase and protein-tyrosine phosphatase dephosphorylates PGP to form phosphatidylglycerol (PG). Last, cardiolipin synthase catalyzes the synthesis of cardiolipin by transferring a phosphatidyl group from a second CDP-diacylglycerol to PG. It requires a divalent metal cation cofactor.

Proteins
Glycerol-3-phosphate dehydrogenase [NAD(+)], cytoplasmic (GPD1, P21695); 1-Acyl-sn-glycerol-3-phosphate acyltransferase epsilon (AGPAT5, Q9NUQ2); Phosphatidate cytidylyltransferase 2 (CDS2, O95674); CDP-diacylglycerol--glycerol-3-phosphate 3-phosphatidyltransferase, mitochondrial (PGS1, Q32NB8); Phosphatidylglycerophosphatase and protein-tyrosine phosphatase 1 (PTPMT1, Q8WUK0); Cardiolipin synthase (CRLS1, Q9UJA2); Glycerol-3-phosphate acyltransferase

Genes in the diagram
GPAM

Metabolites
Coenzyme A; Cytidine monophosphate; Cytidine triphosphate; Dihydroxyacetone phosphate; Eicosatrienoyl-CoA; Glycerol 3-phosphate; Hydrogen Ion; NAD; NADH; PG(16:0/16:0); Phosphate; Pyrophosphate; Stearidonoyl-CoA; Water

Reactions among these elements
1. Dihydroxyacetone phosphate + NADH => Glycerol 3-phosphate + NAD; catalysed by Glycerol-3-phosphate dehydrogenase [NAD(+)], cytoplasmic (GPD1)

References
PMID 16678169, PMID 21173190, PMID 22409430, PMID 16460752, PMID 24549054, PMID 7772607, PMID 14702039, PMID 17974005